One subsystem of AGORA2 Erysipelotrichaceae nov ERR1203963, a genome-scale metabolic model of Erysipelotrichaceae nov ERR1203963, version 2.01: 12 reactions and 9 genes.

1. aconitase (half-reaction A, Citrate hydro-lyase), EC 4.2.1.3
   Citrate <-> cis-Aconitate + H2O  (cytosol)
   Genes: unknown gene and ERR1203963.contigs.RAST.CDS.1441

2. aconitase (half-reaction B, Isocitrate hydro-lyase), EC 4.2.1.3
   cis-Aconitate + H2O <-> Isocitrate  (cytosol)
   Genes: unknown gene and ERR1203963.contigs.RAST.CDS.1441

3. isocitrate dehydrogenase NAD, EC 1.1.1.41
   Isocitrate + NAD+ <-> 2-Oxoglutarate + CO2 + NADH  (cytosol)
   Genes: ERR1203963.contigs.RAST.CDS.1442

4. Oxaloacetate synthase, reversible, EC 2.3.3.1, 2.3.3.3, 4.1.3.7
   Citrate + CoA + H+ <-> Acetyl-CoA + H2O + Oxaloacetate  (cytosol)
   Genes: ERR1203963.contigs.RAST.CDS.582

5. phosphoenolpyruvate carboxykinase, EC 4.1.1.49
   ATP + Oxaloacetate <-> ADP + CO2 + Phosphoenolpyruvate  (cytosol)
   Genes: ERR1203963.contigs.RAST.CDS.1249 or ERR1203963.contigs.RAST.CDS.795

6. succinate dehyrdogenase, EC 1.3.99.1
   FADH2 + Ubiquinone-8 <-> FAD + Ubiquinol-8  (cytosol)
   Genes: ERR1203963.contigs.RAST.CDS.2625 and ERR1203963.contigs.RAST.CDS.2626

7. fumarate reductase, EC 1.3.99.1
   Fumarate + Menaquinol 8 -> Menaquinone 8 + Succinate  (cytosol)
   Genes: ERR1203963.contigs.RAST.CDS.2625 or (ERR1203963.contigs.RAST.CDS.2626 and ERR1203963.contigs.RAST.CDS.2625)

8. succinate dehydrogenase, EC 1.3.5.2
   FAD + Succinate <-> FADH2 + Fumarate  (cytosol)
   Genes: ERR1203963.contigs.RAST.CDS.2626 and unknown gene and ERR1203963.contigs.RAST.CDS.2625

9. fumarate reductase, EC 1.3.99.1
   2-Demethylmenaquinol 8 + Fumarate -> 2-Demethylmenaquinone 8 + Succinate  (cytosol)
   Genes: ERR1203963.contigs.RAST.CDS.2625 or (ERR1203963.contigs.RAST.CDS.2625 and ERR1203963.contigs.RAST.CDS.2626)

10. succinate dehydrogenase (irreversible), EC 1.3.5.2
   Ubiquinone-8 + Succinate -> Fumarate + Ubiquinol-8  (cytosol)
   Genes: ERR1203963.contigs.RAST.CDS.2625 or (ERR1203963.contigs.RAST.CDS.2625 and ERR1203963.contigs.RAST.CDS.2626)

11. fumarate reductase, EC 1.3.99.1
   Fumarate + Ubiquinol-8 -> Ubiquinone-8 + Succinate  (cytosol)

12. Fumarase, EC 4.2.1.2
   Fumarate + H2O <-> L-malate  (cytosol)
   Genes: ERR1203963.contigs.RAST.CDS.206 or ERR1203963.contigs.RAST.CDS.207

Genes: ERR1203963.contigs.RAST.CDS.1441, ERR1203963.contigs.RAST.CDS.2625, ERR1203963.contigs.RAST.CDS.2626, ERR1203963.contigs.RAST.CDS.206, ERR1203963.contigs.RAST.CDS.207, ERR1203963.contigs.RAST.CDS.1442, ERR1203963.contigs.RAST.CDS.582, ERR1203963.contigs.RAST.CDS.1249, ERR1203963.contigs.RAST.CDS.795

Subsystem: Citric acid cycle